# Metabolic pathways - Halocella sp. SP3-1 (part 6 of 6)
KEGG pathway hals01100
Organism: Halocella sp. SP3-1 (Prokaryotes > Bacteria > Clostridia > Halocella)
Projected from a reference pathway through KEGG orthologs, so not all of it need apply to this organism.

Further reactions:
- N-Methylhydantoin <=> N-Carbamoylsarcosine. ATP + N-Methylhydantoin + 2 H2O <=> ADP + Orthophosphate + N-Carbamoylsarcosine (R03187, EC 3.5.2.14). Catalysed by N-methylhydantoinase A: D7D81_15655; N-methylhydantoinase B: D7D81_15650.
- 3'-Phosphoadenylyl sulfate <=> Adenylyl sulfate. 3'-Phosphoadenylyl sulfate + H2O <=> Adenylyl sulfate + Orthophosphate (R00508, EC 3.1.3.7). Catalysed by bifunctional oligoribonuclease and PAP phosphatase NrnA: D7D81_13600.
- Galactitol <=> Galactitol 1-phosphate. Galactitol + Protein N(pi)-phospho-L-histidine <=> Galactitol 1-phosphate + Protein histidine (R05570, EC 2.7.1.200). Catalysed by galactitol PTS system EIIA component: D7D81_09250; galactitol PTS system EIIB component: D7D81_09225; galactitol PTS system EIIC component: D7D81_09230.
- D-Galactose <=> D-Tagatose (R13545, EC 5.3.1.4). Catalysed by L-arabinose isomerase: D7D81_08795.
- Arabinan <=> L-Arabinose. Arabinan + H2O <=> Arabinan + L-Arabinose (R01762, EC 3.2.1.55). Catalysed by alpha-L-arabinofuranosidase: D7D81_18650.
- Lactose <=> alpha-D-Glucose + D-Galactose. Lactose + H2O <=> alpha-D-Glucose + D-Galactose (R01678, EC 3.2.1.23). Catalysed by beta-galactosidase: D7D81_16435.
- Raffinose <=> Sucrose. Raffinose + H2O <=> D-Galactose + Sucrose (R01103, EC 3.2.1.22). Catalysed by alpha-galactosidase: D7D81_09480.
- Raffinose <=> Melibiose. Raffinose + H2O <=> Melibiose + D-Fructose (R02410, EC 3.2.1.26). Catalysed by beta-fructofuranosidase: D7D81_18185.
- Melibiose <=> D-Glucose. Melibiose + H2O <=> D-Galactose + D-Glucose (R01101, EC 3.2.1.22). Catalysed by alpha-galactosidase: D7D81_09480.
- Stachyose <=> D-Gal alpha 1->6D-Gal alpha 1->6D-Glucose. Stachyose + H2O <=> D-Gal alpha 1->6D-Gal alpha 1->6D-Glucose + D-Fructose (R03635, EC 3.2.1.26). Catalysed by beta-fructofuranosidase: D7D81_18185.
- D-Gal alpha 1->6D-Gal alpha 1->6D-Glucose <=> D-Galactose. D-Gal alpha 1->6D-Gal alpha 1->6D-Glucose + H2O <=> D-Galactose + Melibiose (R05549, EC 3.2.1.22). Catalysed by alpha-galactosidase: D7D81_09480.
- Raffinose <=> Stachyose. Stachyose + H2O <=> Raffinose + D-Galactose (R03634, EC 3.2.1.22). Catalysed by alpha-galactosidase: D7D81_09480.
- sn-Glycerol 3-phosphate <=> Glycerone phosphate. sn-Glycerol 3-phosphate + NAD+ <=> Glycerone phosphate + NADH + H+ (R00842, EC 1.1.1.94). Catalysed by glycerol-3-phosphate dehydrogenase (NAD(P)+): D7D81_12550.
- sn-Glycerol 3-phosphate <=> Glycerone phosphate. sn-Glycerol 3-phosphate + NADP+ <=> Glycerone phosphate + NADPH + H+ (R00844, EC 1.1.1.94). Catalysed by glycerol-3-phosphate dehydrogenase (NAD(P)+): D7D81_12550.
- sn-Glycerol 3-phosphate <=> Glycerol. ATP + Glycerol <=> ADP + sn-Glycerol 3-phosphate (R00847, EC 2.7.1.30). Catalysed by glycerol kinase: glpK (D7D81_09425), glpK (D7D81_15170).
- sn-Glycerol 3-phosphate <=> Glycerone phosphate. sn-Glycerol 3-phosphate + FAD <=> Glycerone phosphate + FADH2 (R00848, EC 1.1.5.3). Catalysed by glycerol-3-phosphate dehydrogenase: D7D81_01770, D7D81_09430.
- sn-Glycerol 3-phosphate <=> 1-Acyl-sn-glycerol 3-phosphate. Acyl phosphate + sn-Glycerol 3-phosphate <=> 1-Acyl-sn-glycerol 3-phosphate + Orthophosphate (R12241, EC 2.3.1.275). Catalysed by acyl phosphate:glycerol-3-phosphate acyltransferase: plsY (D7D81_12545).
- 1,2-Diacyl-sn-glycerol <=> Phosphatidate. ATP + 1,2-Diacyl-sn-glycerol <=> ADP + Phosphatidate (R02240, EC 2.7.1.107). Catalysed by diacylglycerol kinase (ATP): D7D81_10680.
- 1,2-Diacyl-sn-glycerol <=> 1,2-Diacyl-3-alpha-D-glucosyl-sn-glycerol. UDP-glucose + 1,2-Diacyl-sn-glycerol <=> UDP + 1,2-Diacyl-3-alpha-D-glucosyl-sn-glycerol (R10850, EC 2.4.1.337). Catalysed by 1,2-diacylglycerol 3-alpha-glucosyltransferase: D7D81_04965.
- N-Acetyl-D-glucosamine 6-phosphate <=> D-Glucosamine 6-phosphate. N-Acetyl-D-glucosamine 6-phosphate + H2O <=> D-Glucosamine 6-phosphate + Acetate (R02059, EC 3.5.1.25). Catalysed by N-acetylglucosamine-6-phosphate deacetylase: nagA (D7D81_02200).
- N-Acetyl-D-glucosamine 6-phosphate <=> N-Acetyl-D-mannosamine 6-phosphate (R02087, EC 5.1.3.9). Catalysed by N-acylglucosamine-6-phosphate 2-epimerase: D7D81_03585.
- N-Acetyl-D-glucosamine 6-phosphate <=> N-Acetylmuramic acid 6-phosphate. (R)-Lactate + N-Acetyl-D-glucosamine 6-phosphate <=> N-Acetylmuramic acid 6-phosphate + H2O (R08555, EC 4.2.1.126). Catalysed by N-acetylmuramic acid 6-phosphate etherase: murQ (D7D81_03920).
- Lactosylceramide <=> Globotriaosylceramide. H2O + Globotriaosylceramide <=> D-Galactose + Lactosylceramide (R05961, EC 3.2.1.22). Catalysed by alpha-galactosidase: D7D81_09480.
- Pectate <=> 4-(4-Deoxy-alpha-D-gluc-4-enuronosyl)-D-galacturonate. Pectate <=> 4-(4-Deoxy-alpha-D-gluc-4-enuronosyl)-D-galacturonate + Pectate (R02361, EC 4.2.2.9). Catalysed by pectate disaccharide-lyase: D7D81_06930.
- 5-Dehydro-4-deoxy-D-glucuronate <=> (4S)-4,6-Dihydroxy-2,5-dioxohexanoate (R04383, EC 5.3.1.17). Catalysed by 4-deoxy-L-threo-5-hexosulose-uronate ketol-isomerase: D7D81_01520.
- 4-Deoxy-L-threo-hex-4-enopyranuronate <=> 5-Dehydro-4-deoxy-D-glucuronate (R13196, EC 4.2.99.25). Catalysed by unsaturated pyranuronate lyase: D7D81_14260.
- Ethanolamine <=> Acetaldehyde. Ethanolamine <=> Acetaldehyde + Ammonia (R00749, EC 4.3.1.7). Catalysed by ethanolamine ammonia-lyase large subunit: D7D81_08610; ethanolamine ammonia-lyase small subunit: eutC (D7D81_08615); ethanolamine utilization protein EutA: D7D81_08605.
- CDP-diacylglycerol <=> Phosphatidylglycerophosphate. CDP-diacylglycerol + sn-Glycerol 3-phosphate <=> CMP + Phosphatidylglycerophosphate (R01801, EC 2.7.8.5). Catalysed by CDP-diacylglycerol---glycerol-3-phosphate 3-phosphatidyltransferase: pgsA (D7D81_13235).
- Phosphatidylglycerophosphate <=> Phosphatidylglycerol. Phosphatidylglycerophosphate + H2O <=> Phosphatidylglycerol + Orthophosphate (R02029, EC 3.1.3.27). Catalysed by phosphatidylglycerophosphatase: D7D81_14500.
- CDP-diacylglycerol + Phosphatidylglycerol <=> Cardiolipin. Phosphatidylglycerol + CDP-diacylglycerol <=> Cardiolipin + CMP (R02030, EC 2.7.8.41). Catalysed by cardiolipin synthase (CMP-forming): D7D81_12585, D7D81_12650.
- D-Glucose 6-phosphate <=> D-Glucose. ATP + D-Glucose <=> ADP + D-Glucose 6-phosphate (R00299, EC 2.7.1.2). Catalysed by glucokinase: D7D81_05640.
- D-Glucose 6-phosphate <=> D-Fructose 6-phosphate (R00771, EC 5.3.1.9). Catalysed by glucose-6-phosphate isomerase: D7D81_04235.
- Lactosylceramide <=> Glucosylceramide. Lactosylceramide + H2O <=> Glucosylceramide + D-Galactose (R03355, EC 3.2.1.23). Catalysed by beta-galactosidase: D7D81_16435.
- L-Fucose <=> L-Fuculose (R03163, EC 5.3.1.25, 5.3.1.3). Catalysed by L-fucose/D-arabinose isomerase: D7D81_01100, D7D81_03900.
- L-Fuculose 1-phosphate <=> Glycerone phosphate. L-Fuculose 1-phosphate <=> Glycerone phosphate + (S)-Lactaldehyde (R02262, EC 4.1.2.17). Catalysed by L-fuculose-phosphate aldolase: D7D81_03295, D7D81_03835, D7D81_14860.
- Nitroalkane <=> Nitrite. Ethylnitronate + Oxygen + Reduced FMN <=> Acetaldehyde + Nitrite + FMN + H2O (R00025, EC 1.13.12.16). Catalysed by nitronate monooxygenase: D7D81_04600, D7D81_18305.
- 4-Hydroxy-2-oxoglutarate <=> Glyoxylate. 4-Hydroxy-2-oxoglutarate <=> Pyruvate + Glyoxylate (R00470, EC 4.1.3.42). Catalysed by 2-dehydro-3-deoxyphosphogluconate aldolase / (4S)-4-hydroxy-2-oxoglutarate aldolase: eda.
- L-Asparagine <=> L-Aspartate. L-Asparagine + H2O <=> L-Aspartate + Ammonia (R00485, EC 3.5.1.1). Catalysed by L-asparaginase: D7D81_11750.
- L-Asparagine <=> L-Aspartate. ATP + L-Aspartate + L-Glutamine + H2O <=> AMP + Diphosphate + L-Asparagine + L-Glutamate (R00578, EC 6.3.5.4). Catalysed by asparagine synthase (glutamine-hydrolysing): asnB (D7D81_02035), asnB (D7D81_11705).
- ITP <=> IMP. ITP + H2O <=> IMP + Diphosphate (R00720, EC 3.6.1.66). Catalysed by XTP/dITP diphosphohydrolase: D7D81_06005.
- Ethanol <=> Acetaldehyde. Ethanol + NADP+ <=> Acetaldehyde + NADPH + H+ (R00746, EC 1.1.1.2). Catalysed by alcohol dehydrogenase (NADP+): D7D81_01485.
- Ethanol <=> Acetaldehyde. Ethanol + NAD+ <=> Acetaldehyde + NADH + H+ (R00754, EC 1.1.1.1). Catalysed by acetaldehyde dehydrogenase / alcohol dehydrogenase: D7D81_12240, D7D81_17770.
- D-Sorbitol <=> D-Fructose. D-Sorbitol + NAD+ <=> D-Fructose + NADH + H+ (R00875, EC 1.1.1.14). Catalysed by L-iditol 2-dehydrogenase: D7D81_01500, D7D81_02935, D7D81_07000, D7D81_10395.
- D-Ribose <=> D-Ribose 5-phosphate. ATP + D-Ribose <=> ADP + D-Ribose 5-phosphate (R01051, EC 2.7.1.15). Catalysed by ribokinase: rbsK (D7D81_04270), D7D81_05775, rbsK (D7D81_06820), D7D81_17640.
- ADP-ribose <=> D-Ribose 5-phosphate. ADP-ribose + H2O <=> AMP + D-Ribose 5-phosphate (R01054, EC 3.6.1.13, 3.6.1.-). Catalysed by ADP-ribose diphosphatase: D7D81_14085.
- Butanal <=> Butanoyl-CoA. Butanal + CoA + NAD+ <=> Butanoyl-CoA + NADH + H+ (R01172, EC 1.2.1.10). Catalysed by acetaldehyde dehydrogenase / alcohol dehydrogenase: D7D81_12240, D7D81_17770.
- O-Acetyl-L-homoserine <=> L-Homocysteine. O-Acetyl-L-homoserine + Hydrogen sulfide <=> L-Homocysteine + Acetate (R01287, EC 2.5.1.49). Catalysed by O-acetylhomoserine (thiol)-lyase: D7D81_15360.
- D-Xylose <=> D-Xylulose (R01432, EC 5.3.1.5). Catalysed by xylose isomerase: xylA.
- Cob(I)alamin <=> Cobamide coenzyme. ATP + Cob(I)alamin <=> Triphosphate + Cobamide coenzyme (R01492, EC 2.5.1.17). Catalysed by cob(I)alamin adenosyltransferase: D7D81_15725.
- Deoxycytidine <=> dCMP. dCMP + H2O <=> Deoxycytidine + Orthophosphate (R01664, EC 3.1.3.5). Catalysed by 5'/3'-nucleotidase: surE; 2',3'-cyclic-nucleotide 2'-phosphodiesterase / 3'-nucleotidase / 5'-nucleotidase: D7D81_03115; 5'-nucleotidase / UDP-sugar diphosphatase: D7D81_05835.
- Butanoic acid <=> Butanoyl-CoA. Butanoyl-CoA + Acetate <=> Butanoic acid + Acetyl-CoA (R01179, EC 2.8.3.8). Catalysed by acetate CoA/acetoacetate CoA-transferase alpha subunit: D7D81_18080; acetate CoA/acetoacetate CoA-transferase beta subunit: D7D81_18070.
- (R)-S-Lactoylglutathione <=> (R)-Lactate. (R)-S-Lactoylglutathione + H2O <=> Glutathione + (R)-Lactate (R01736, EC 3.1.2.6). Catalysed by hydroxyacylglutathione hydrolase: D7D81_10885.
- O-Acetyl-L-homoserine <=> L-Homoserine. Acetyl-CoA + L-Homoserine <=> CoA + O-Acetyl-L-homoserine (R01776, EC 2.3.1.31). Catalysed by homoserine O-succinyltransferase/O-acetyltransferase: metA.
- O-Acetyl-L-homoserine <=> L-Homocysteine. O-Acetyl-L-homoserine + Thiosulfate + Thioredoxin + H+ <=> L-Homocysteine + Sulfite + Thioredoxin disulfide + Acetate (R02026). Catalysed by cystathionine gamma-synthase: D7D81_07785; O-acetylhomoserine (thiol)-lyase: D7D81_15360.
- Nicotinamide-beta-riboside <=> Nicotinamide. Nicotinamide-beta-riboside + Orthophosphate <=> Nicotinamide + alpha-D-Ribose 1-phosphate (R02294, EC 2.4.2.1). Catalysed by purine-nucleoside phosphorylase: D7D81_14060; purine-nucleoside phosphorylase: deoD.
- Nicotinamide-beta-riboside <=> Nicotinamide D-ribonucleotide. Nicotinamide D-ribonucleotide + H2O <=> Nicotinamide-beta-riboside + Orthophosphate (R02323, EC 3.1.3.5). Catalysed by 5'/3'-nucleotidase: surE; 2',3'-cyclic-nucleotide 2'-phosphodiesterase / 3'-nucleotidase / 5'-nucleotidase: D7D81_03115; 5'-nucleotidase / UDP-sugar diphosphatase: D7D81_05835.
- Nicotinamide D-ribonucleotide <=> NAD+. ATP + Nicotinamide D-ribonucleotide <=> Diphosphate + NAD+ (R00137, EC 2.7.7.18). Catalysed by nicotinate-nucleotide adenylyltransferase: D7D81_09385.
- L-Rhamnose <=> L-Rhamnulose (R02437, EC 5.3.1.14). Catalysed by L-rhamnose isomerase: D7D81_03845.
- L-Rhamnulose <=> L-Rhamnulose 1-phosphate. ATP + L-Rhamnulose <=> ADP + L-Rhamnulose 1-phosphate (R03014, EC 2.7.1.5). Catalysed by rhamnulokinase: D7D81_03840.
- L-Rhamnonate <=> 2-Dehydro-3-deoxy-L-rhamnonate. L-Rhamnonate <=> 2-Dehydro-3-deoxy-L-rhamnonate + H2O (R03774, EC 4.2.1.90). Catalysed by L-rhamnonate dehydratase: D7D81_08000.
- Deoxycytidine <=> Deoxyuridine. Deoxycytidine + H2O <=> Deoxyuridine + Ammonia (R02485, EC 3.5.4.5). Catalysed by cytidine deaminase: cdd.
- Deoxyuridine <=> dUMP. dUMP + H2O <=> Deoxyuridine + Orthophosphate (R02102, EC 3.1.3.5). Catalysed by 5'/3'-nucleotidase: surE; 2',3'-cyclic-nucleotide 2'-phosphodiesterase / 3'-nucleotidase / 5'-nucleotidase: D7D81_03115; 5'-nucleotidase / UDP-sugar diphosphatase: D7D81_05835.
- Deoxyuridine <=> Uracil. Deoxyuridine + Orthophosphate <=> Uracil + 2-Deoxy-D-ribose 1-phosphate (R02484, EC 2.4.2.2, 2.4.2.3, 2.4.2.1). Catalysed by pyrimidine-nucleoside phosphorylase: D7D81_14055; uridine phosphorylase: D7D81_02145, D7D81_18025; purine-nucleoside phosphorylase: D7D81_14060; purine-nucleoside phosphorylase: deoD.
- (R)-S-Lactoylglutathione <=> Methylglyoxal. (R)-S-Lactoylglutathione <=> Glutathione + Methylglyoxal (R02530, EC 4.4.1.5). Catalysed by lactoylglutathione lyase: D7D81_09145.
- Mannitol <=> D-Mannitol 1-phosphate. Protein N(pi)-phospho-L-histidine + Mannitol <=> Protein histidine + D-Mannitol 1-phosphate (R02704, EC 2.7.1.197). Catalysed by mannitol PTS system EIIA component: D7D81_09265; mannitol PTS system EIICBA or EIICB component: D7D81_07190, D7D81_07200.
- beta-D-Fructose 6-phosphate <=> alpha-D-Glucose 6-phosphate. alpha-D-Glucose 6-phosphate <=> beta-D-Fructose 6-phosphate (R02740, EC 5.3.1.9). Catalysed by glucose-6-phosphate isomerase: D7D81_04235.
- 2-Deoxy-D-ribose 1-phosphate <=> 2-Deoxy-D-ribose 5-phosphate (R02749, EC 5.4.2.7). Catalysed by phosphopentomutase: D7D81_06815.
- 2-Deoxy-D-ribose 5-phosphate <=> D-Glyceraldehyde 3-phosphate. 2-Deoxy-D-ribose 5-phosphate <=> D-Glyceraldehyde 3-phosphate + Acetaldehyde (R01066, EC 4.1.2.4). Catalysed by deoxyribose-phosphate aldolase: deoC (D7D81_04260), deoC (D7D81_10340), deoC (D7D81_10715).
- 2-Deoxy-D-ribose 5-phosphate <=> Deoxyribose. 2-Deoxy-D-ribose 5-phosphate + ADP <=> Deoxyribose + ATP (R02750, EC 2.7.1.15). Catalysed by ribokinase: rbsK, D7D81_05775, D7D81_17640.
- 3-Oxoacyl-[acyl-carrier protein] <=> (3R)-3-Hydroxyacyl-[acyl-carrier protein]. (3R)-3-Hydroxyacyl-[acyl-carrier protein] + NADP+ <=> 3-Oxoacyl-[acyl-carrier protein] + NADPH + H+ (R02767, EC 1.1.1.100). Catalysed by 3-oxoacyl-[acyl-carrier protein] reductase: D7D81_07150, fabG, D7D81_19420.
- (3R)-3-Hydroxyacyl-[acyl-carrier protein] <=> trans-2,3-Dehydroacyl-[acyl-carrier protein]. (3R)-3-Hydroxyacyl-[acyl-carrier protein] <=> trans-2,3-Dehydroacyl-[acyl-carrier protein] + H2O (R10208, EC 4.2.1.59). Catalysed by 3-hydroxyacyl-[acyl-carrier-protein] dehydratase: fabZ.
- UDP-N-acetylmuramoyl-L-alanine <=> UDP-N-acetylmuramoyl-L-alanyl-D-glutamate. ATP + UDP-N-acetylmuramoyl-L-alanine + D-Glutamate <=> ADP + Orthophosphate + UDP-N-acetylmuramoyl-L-alanyl-D-glutamate (R02783, EC 6.3.2.9). Catalysed by UDP-N-acetylmuramoylalanine--D-glutamate ligase: murD (D7D81_11115).
- UDP-N-acetylmuramoyl-L-alanyl-gamma-D-glutamyl-L-lysine <=> UDPMurNAc(oyl-L-Ala-D-gamma-Glu-L-Lys-D-Ala-D-Ala). ATP + UDP-N-acetylmuramoyl-L-alanyl-gamma-D-glutamyl-L-lysine + D-Alanyl-D-alanine <=> ADP + Orthophosphate + UDPMurNAc(oyl-L-Ala-D-gamma-Glu-L-Lys-D-Ala-D-Ala) (R04573, EC 6.3.2.10). Catalysed by UDP-N-acetylmuramoyl-tripeptide--D-alanyl-D-alanine ligase: D7D81_11105.
- UDPMurNAc(oyl-L-Ala-D-gamma-Glu-L-Lys-D-Ala-D-Ala) <=> MurAc(oyl-L-Ala-D-gamma-Glu-L-Lys-D-Ala-D-Ala)-diphospho-undecaprenol. UDPMurNAc(oyl-L-Ala-D-gamma-Glu-L-Lys-D-Ala-D-Ala) + di-trans,poly-cis-Undecaprenyl phosphate <=> UMP + MurAc(oyl-L-Ala-D-gamma-Glu-L-Lys-D-Ala-D-Ala)-diphospho-undecaprenol (R05629, EC 2.7.8.13). Catalysed by phospho-N-acetylmuramoyl-pentapeptide-transferase: D7D81_11110.
- MurAc(oyl-L-Ala-D-gamma-Glu-L-Lys-D-Ala-D-Ala)-diphospho-undecaprenol <=> Undecaprenyl-diphospho-N-acetylmuramoyl-(N-acetylglucosamine)-L-alanyl-gamma-D-glutamyl-L-lysyl-D-alanyl-D-alanine. MurAc(oyl-L-Ala-D-gamma-Glu-L-Lys-D-Ala-D-Ala)-diphospho-undecaprenol + UDP-N-acetyl-alpha-D-glucosamine <=> Undecaprenyl-diphospho-N-acetylmuramoyl-(N-acetylglucosamine)-L-alanyl-gamma-D-glutamyl-L-lysyl-D-alanyl-D-alanine + UDP (R05662, EC 2.4.1.227). Catalysed by UDP-N-acetylglucosamine--N-acetylmuramyl-(pentapeptide) pyrophosphoryl-undecaprenol N-acetylglucosamine transferase: murG.
- XTP <=> Xanthosine 5'-phosphate. XTP + H2O <=> Xanthosine 5'-phosphate + Diphosphate (R02720, EC 3.6.1.66). Catalysed by XTP/dITP diphosphohydrolase: D7D81_06005.
- Pantetheine <=> Pantetheine 4'-phosphate. ATP + Pantetheine <=> ADP + Pantetheine 4'-phosphate (R02971, EC 2.7.1.33). Catalysed by type III pantothenate kinase: D7D81_00055.
- 3-Mercaptolactate <=> Mercaptopyruvate. 3-Mercaptolactate + NAD+ <=> Mercaptopyruvate + NADH + H+ (R03104, EC 1.1.1.27). Catalysed by L-lactate dehydrogenase: D7D81_05625.
- UDP-N-acetylmuramoyl-L-alanine <=> UDP-N-acetylmuramate. ATP + UDP-N-acetylmuramate + L-Alanine <=> ADP + Orthophosphate + UDP-N-acetylmuramoyl-L-alanine (R03193, EC 6.3.2.8). Catalysed by UDP-N-acetylmuramate--alanine ligase: D7D81_11130.
- O-Acetyl-L-homoserine <=> L-Cystathionine. O-Acetyl-L-homoserine + L-Cysteine <=> L-Cystathionine + Acetate (R03217, EC 2.5.1.48). Catalysed by cystathionine gamma-synthase: D7D81_07785.
- 2',3'-Cyclic AMP <=> 3'-AMP. 2',3'-Cyclic AMP + H2O <=> 3'-AMP (R03537, EC 3.1.4.16). Catalysed by 2',3'-cyclic-nucleotide 2'-phosphodiesterase / 3'-nucleotidase / 5'-nucleotidase: D7D81_03115; 2',3'-cyclic-nucleotide 2'-phosphodiesterase: D7D81_13190.
- 3'-AMP <=> Adenosine. 3'-AMP + H2O <=> Adenosine + Orthophosphate (R01562, EC 3.1.3.6). Catalysed by 5'/3'-nucleotidase: surE; 2',3'-cyclic-nucleotide 2'-phosphodiesterase / 3'-nucleotidase / 5'-nucleotidase: D7D81_03115.
- 2',3'-Cyclic UMP <=> 3'-UMP. 2',3'-Cyclic UMP + H2O <=> 3'-UMP (R03538, EC 3.1.4.16). Catalysed by 2',3'-cyclic-nucleotide 2'-phosphodiesterase / 3'-nucleotidase / 5'-nucleotidase: D7D81_03115; 2',3'-cyclic-nucleotide 2'-phosphodiesterase: D7D81_13190.
- 3'-UMP <=> Uridine. 3'-UMP + H2O <=> Uridine + Orthophosphate (R01877, EC 3.1.3.6). Catalysed by 5'/3'-nucleotidase: surE; 2',3'-cyclic-nucleotide 2'-phosphodiesterase / 3'-nucleotidase / 5'-nucleotidase: D7D81_03115.
- Carbamate <=> Carbamoyl phosphate. ATP + Carbamate <=> ADP + Carbamoyl phosphate (R01395, EC 6.3.5.5). Catalysed by carbamoyl-phosphate synthase large subunit: D7D81_05155, D7D81_10460, D7D81_14920; carbamoyl-phosphate synthase small subunit: D7D81_10455, D7D81_14915.
- D-Allose <=> D-Allose 6-phosphate. ATP + D-Allose <=> ADP + D-Allose 6-phosphate (R03576, EC 2.7.1.55). Catalysed by allose kinase: D7D81_03645.
- D-Allose 6-phosphate <=> D-Allulose 6-phosphate (R09030, EC 5.3.1.6). Catalysed by ribose 5-phosphate isomerase B: rpiB, D7D81_05740.
- D-Allulose 6-phosphate <=> D-Fructose 6-phosphate (R09031, EC 5.1.3.-). Catalysed by D-allulose-6-phosphate 3-epimerase: D7D81_03640.
- Hydrogen selenide <=> Selenophosphoric acid. ATP + Hydrogen selenide + H2O <=> AMP + Selenophosphoric acid + Orthophosphate (R03595, EC 2.7.9.3). Catalysed by selenide, water dikinase: selD (D7D81_09005).
- Selenophosphoric acid <=> L-Selenocysteinyl-tRNA(Sec). L-Seryl-tRNA(Sec) + Selenophosphoric acid <=> L-Selenocysteinyl-tRNA(Sec) + Orthophosphate (R08219, EC 2.9.1.1). Catalysed by L-seryl-tRNA(Ser) seleniumtransferase: D7D81_09015.
- Glutaminyl-tRNA <=> L-Glutamyl-tRNA(Gln). Glutaminyl-tRNA + L-Glutamate + Orthophosphate + ADP <=> L-Glutamyl-tRNA(Gln) + L-Glutamine + ATP + H2O (R03905, EC 6.3.5.7). Catalysed by aspartyl-tRNA(Asn)/glutamyl-tRNA(Gln) amidotransferase subunit A: gatA (D7D81_17510); aspartyl-tRNA(Asn)/glutamyl-tRNA(Gln) amidotransferase subunit B: gatB (D7D81_17505); aspartyl-tRNA(Asn)/glutamyl-tRNA(Gln) amidotransferase subunit C: gatC (D7D81_17515).
- L-Glutamyl-tRNA(Gln) <=> L-Glutamate. ATP + L-Glutamate + tRNA(Gln) <=> AMP + Diphosphate + L-Glutamyl-tRNA(Gln) (R03651, EC 6.1.1.24). Catalysed by nondiscriminating glutamyl-tRNA synthetase: D7D81_19290.
- 2',3'-Cyclic CMP <=> 3'-CMP. 2',3'-Cyclic CMP + H2O <=> 3'-CMP (R03929, EC 3.1.4.16). Catalysed by 2',3'-cyclic-nucleotide 2'-phosphodiesterase / 3'-nucleotidase / 5'-nucleotidase: D7D81_03115; 2',3'-cyclic-nucleotide 2'-phosphodiesterase: D7D81_13190.
- 3'-CMP <=> Cytidine. 3'-CMP + H2O <=> Cytidine + Orthophosphate (R02370, EC 3.1.3.6). Catalysed by 5'/3'-nucleotidase: surE; 2',3'-cyclic-nucleotide 2'-phosphodiesterase / 3'-nucleotidase / 5'-nucleotidase: D7D81_03115.
- alpha-D-Galactosyl-(1->4)-beta-D-galactosyl-(1->4)-beta-D-glucosyl-(1<->1)-ceramide <=> Lactosylceramide. alpha-D-Galactosyl-(1->4)-beta-D-galactosyl-(1->4)-beta-D-glucosyl-(1<->1)-ceramide + H2O <=> D-Galactose + Lactosylceramide (R03618, EC 3.2.1.22). Catalysed by alpha-galactosidase: D7D81_09480.
- 2-Methylbut-2-enoyl-CoA <=> (S)-2-Methylbutanoyl-CoA. (S)-2-Methylbutanoyl-CoA + Acceptor <=> 2-Methylbut-2-enoyl-CoA + Reduced acceptor (R03172, EC 1.3.8.1). Catalysed by butyryl-CoA dehydrogenase: D7D81_07335.
- Phenylpropanoate <=> trans-Cinnamate. Phenylpropanoate + NAD+ <=> trans-Cinnamate + NADH + H+ (R02252, EC 1.3.1.31). Catalysed by 2-enoate reductase: D7D81_07875.
- L-Selenocysteine <=> L-Selenocystathionine. O-Phosphorylhomoserine + L-Selenocysteine <=> L-Selenocystathionine + Orthophosphate (R04944, EC 2.5.1.48). Catalysed by cystathionine gamma-synthase: D7D81_07785.
- L-Selenocystathionine <=> Selenohomocysteine. L-Selenocystathionine + H2O <=> Selenohomocysteine + Ammonia + Pyruvate (R04941, EC 4.4.1.13). Catalysed by cysteine-S-conjugate beta-lyase: D7D81_07790; cysteine-S-conjugate beta-lyase: D7D81_07695.
- Selenohomocysteine <=> L-Selenomethionine. Selenohomocysteine + 5-Methyltetrahydropteroyltri-L-glutamate <=> L-Selenomethionine + Tetrahydropteroyltri-L-glutamate (R09365, EC 2.1.1.13). Catalysed by 5-methyltetrahydrofolate--homocysteine methyltransferase: D7D81_00190.
- L-Selenomethionine <=> Selenomethionyl-tRNA(Met). ATP + L-Selenomethionine + tRNA(Met) <=> AMP + Diphosphate + Selenomethionyl-tRNA(Met) (R04773, EC 6.1.1.10). Catalysed by methionyl-tRNA synthetase: metG (D7D81_03360), D7D81_08020, D7D81_18990.
- L-Selenocysteine <=> L-Selenocystathionine. O-Succinyl-L-homoserine + L-Selenocysteine <=> L-Selenocystathionine + Succinate (R04946, EC 2.5.1.48). Catalysed by cystathionine gamma-synthase: D7D81_07785.
- 2',3'-Cyclic GMP <=> Guanosine 3'-phosphate. 2',3'-Cyclic GMP + H2O <=> Guanosine 3'-phosphate (R05135, EC 3.1.4.16). Catalysed by 2',3'-cyclic-nucleotide 2'-phosphodiesterase / 3'-nucleotidase / 5'-nucleotidase: D7D81_03115; 2',3'-cyclic-nucleotide 2'-phosphodiesterase: D7D81_13190.
- Guanosine 3'-phosphate <=> Guanosine. Guanosine 3'-phosphate + H2O <=> Guanosine + Orthophosphate (R02148, EC 3.1.3.6). Catalysed by 5'/3'-nucleotidase: surE; 2',3'-cyclic-nucleotide 2'-phosphodiesterase / 3'-nucleotidase / 5'-nucleotidase: D7D81_03115.
- trans-3-Chloroallyl aldehyde <=> trans-3-Chloro-2-propene-1-ol. trans-3-Chloro-2-propene-1-ol + NAD+ <=> trans-3-Chloroallyl aldehyde + NADH + H+ (R05233, EC 1.1.1.1). Catalysed by acetaldehyde dehydrogenase / alcohol dehydrogenase: D7D81_12240, D7D81_17770.
- cis-3-Chloroallyl aldehyde <=> cis-3-Chloro-2-propene-1-ol. cis-3-Chloro-2-propene-1-ol + NAD+ <=> cis-3-Chloroallyl aldehyde + NADH + H+ (R05234, EC 1.1.1.1). Catalysed by acetaldehyde dehydrogenase / alcohol dehydrogenase: D7D81_12240, D7D81_17770.
- Cobalt-precorrin 3 <=> Cobalt-precorrin 4. Cobalt-precorrin 3 + S-Adenosyl-L-methionine <=> Cobalt-precorrin 4 + S-Adenosyl-L-homocysteine (R05809, EC 2.1.1.131). Catalysed by precorrin-3B C17-methyltransferase / cobalt-factor III methyltransferase: cobJ.
- Sorbitol 6-phosphate <=> Sorbose 1-phosphate. Sorbitol 6-phosphate + NADP+ <=> Sorbose 1-phosphate + NADPH + H+ (R03234, EC 1.1.1.-). Catalysed by L-sorbose 1-phosphate reductase: D7D81_07210.
- Linamarin <=> Acetone cyanohydrin. Linamarin + H2O <=> Acetone cyanohydrin + beta-D-Glucose (R10040, EC 3.2.1.21). Catalysed by beta-glucosidase: D7D81_00180, D7D81_17565, D7D81_18120; beta-glucosidase: D7D81_09465, D7D81_18595.
- Propan-2-ol <=> Acetone. Acetone + NADPH + H+ <=> Propan-2-ol + NADP+ (R01550, EC 1.1.1.80). Catalysed by isopropanol dehydrogenase (NADP+): D7D81_08595.
- (S)-2-Aminobutanoate <=> 2-Oxobutanoate. (S)-2-Aminobutanoate + 2-Oxoglutarate <=> 2-Oxobutanoate + L-Glutamate (R10991, EC 2.6.1.42). Catalysed by branched-chain amino acid aminotransferase: D7D81_13935.
- (S)-2-Aminobutanoate <=> gamma-L-Glutamyl-L-2-aminobutyrate. ATP + L-Glutamate + (S)-2-Aminobutanoate <=> ADP + Orthophosphate + gamma-L-Glutamyl-L-2-aminobutyrate (R10993, EC 6.3.2.2). Catalysed by glutamate---cysteine ligase: gshA, D7D81_13415.
- Isomaltose <=> D-Glucose. Isomaltose + H2O <=> alpha-D-Glucose + D-Glucose (R01718, EC 3.2.1.10). Catalysed by oligo-1,6-glucosidase: D7D81_04120.
- H. pylori KDO2-lipid IVA <=> Stearoyl-KDO2-lipid IVA. Octadecanoyl-[acyl-carrier protein] + H. pylori KDO2-lipid IVA <=> Stearoyl-KDO2-lipid IVA + Acyl-carrier protein (R12193, EC 2.3.1.-). Catalysed by Kdo2-lipid IVA lauroyltransferase/acyltransferase: D7D81_04355.
- Daidzin <=> Daidzein. Daidzin + H2O <=> Daidzein + beta-D-Glucose (R13051, EC 3.2.1.21). Catalysed by beta-glucosidase: D7D81_00180, D7D81_17565, D7D81_18120; beta-glucosidase: D7D81_09465, D7D81_18595.
- Acyl-[acyl-carrier protein] + Malonyl-[acyl-carrier protein] <=> 3-Oxoacyl-[acyl-carrier protein] + CO2 + Acyl-carrier protein (R02768, EC 2.3.1.179). Catalysed by 3-oxoacyl-[acyl-carrier-protein] synthase II: fabF.

Other genes on the map:
- atpB (D7D81_04685): ATP synthase F0 subunit A [K02108]
- atpF (D7D81_04705): ATP synthase F0 subunit B [K02109]
- atpE (D7D81_04690): ATP synthase F0 subunit C [K02110]
- atpE (D7D81_04700): ATP synthase F0 subunit C [K02110]
- D7D81_04715: F0F1 ATP synthase subunit alpha [K02111; EC 7.1.2.2, 7.2.2.1]
- atpD (D7D81_04725): F0F1 ATP synthase subunit beta [K02112; EC 7.1.2.2, 7.2.2.1]
- D7D81_04710: F0F1 ATP synthase subunit delta [K02113]
- D7D81_04730: F0F1 ATP synthase subunit epsilon [K02114]
- atpG (D7D81_04720): ATP synthase F1 subunit gamma [K02115]
- D7D81_11585: V-type ATP synthase subunit A [K02117; EC 7.1.2.2, 7.2.2.1]
- D7D81_11590: V-type ATP synthase subunit B [K02118]
- D7D81_11555: hypothetical protein [K02119]
- D7D81_11595: V-type ATP synthase subunit D [K02120]
- D7D81_11580: hypothetical protein [K02121]
- D7D81_11575: ATP synthase subunit F [K02122]
- D7D81_11560: hypothetical protein [K02123]
- D7D81_11570: ATPase [K02124]
- D7D81_01465: RbsD or FucU transport [K02431; EC 5.1.3.29]
- D7D81_03895: L-fucose mutarotase [K02431; EC 5.1.3.29]
- nagB (D7D81_02195): glucosamine-6-phosphate deaminase [K02564; EC 3.5.99.6]
- nagB (D7D81_02240): glucosamine-6-phosphate deaminase [K02564; EC 3.5.99.6]
- D7D81_04365: glycosyltransferase family 9 protein [K02843; EC 2.4.99.24]
- D7D81_04620: glycosyltransferase family 1 protein [K02844; EC 2.4.1.-]
- D7D81_06270: DoxX family membrane protein [K03885; EC 1.6.5.9]
- D7D81_14590: PBP1A family penicillin-binding protein [K05366; EC 2.4.99.28, 3.4.16.4]
- pbpC (D7D81_11005): penicillin-binding protein 1C [K05367; EC 2.4.99.28]
- mrdA (D7D81_06700): penicillin-binding protein 2 [K05515; EC 3.4.16.4]
- D7D81_00490: D-alanyl-D-alanine carboxypeptidase [K07258; EC 3.4.16.4]
- D7D81_13965: D-alanyl-D-alanine carboxypeptidase [K07258; EC 3.4.16.4]
- D7D81_14050: D-alanyl-D-alanine carboxypeptidase [K07258; EC 3.4.16.4]
- D7D81_11095: stage V sporulation protein D [K08384]

Modules complete in this genome:
- Lysine biosynthesis, DAP aminotransferase pathway, aspartate => lysine (M00527)
- Valine/isoleucine biosynthesis, pyruvate => valine / 2-oxobutanoate => isoleucine (M00019)
- Cysteine biosynthesis, serine => cysteine (M00021)
- Shikimate pathway, phosphoenolpyruvate + erythrose-4P => chorismate (M00022)
- Tryptophan biosynthesis, chorismate => tryptophan (M00023)
- Tetrahydrofolate biosynthesis, GTP => THF (M00126)
- Histidine biosynthesis, PRPP => histidine (M00026)
- Glucuronate degradation, glucuronate => pyruvate + glyceraldehyde-3P (M00061)
- C1-unit interconversion, prokaryotes (M00140)
- Formaldehyde assimilation, ribulose monophosphate pathway (M00345)
- Citrate cycle, first carbon oxidation, oxaloacetate => 2-oxoglutarate (M00010)
- Glycolysis, core module involving three-carbon compounds (M00002)
- Gluconeogenesis, oxaloacetate => fructose-6P (M00003)
- PRPP biosynthesis, ribose-5P => PRPP (M00005)
- Glycolysis (Embden-Meyerhof pathway), glucose => pyruvate (M00001)
- Pentose phosphate pathway, non-oxidative phase, fructose-6P => ribose-5P (M00007)
- Proline biosynthesis, glutamate => proline (M00015)
- Methionine biosynthesis, aspartate => homoserine => methionine (M00017)
- Threonine biosynthesis, aspartate => homoserine => threonine (M00018)
- Coenzyme A biosynthesis, pantothenate => CoA (M00120)
- Biotin biosynthesis, pimeloyl-ACP/CoA => biotin (M00123)
- UDP-Glc biosynthesis, Glc => UDP-Glc (M00549)
- Glycine cleavage system (M00621)
- Galactose degradation, Leloir pathway, galactose => alpha-D-glucose-1P (M00632)
- UDP-Gal biosynthesis, Gal => UDP-Gal (M00554)
- Galacturonate degradation, bacteria, galacturonate => pyruvate + glyceraldehyde-3P (M00631)
- F-type ATPase, prokaryotes and chloroplasts (M00157)
- Biotin biosynthesis, BioW pathway, pimelate => pimeloyl-CoA => biotin (M00577)
- Phosphate acetyltransferase-acetate kinase pathway, acetyl-CoA => acetate (M00579)
- Leucine biosynthesis, 2-oxoisovalerate => 2-oxoisocaproate (M00432)
- Fatty acid biosynthesis, initiation (M00082)
- Fatty acid biosynthesis, elongation (M00083)
- Pyruvate oxidation, pyruvate => acetyl-CoA (M00307)
- Nitrogen fixation, nitrogen => ammonia (M00175)
- Arginine biosynthesis, ornithine => arginine (M00844)
- dTDP-L-Rha biosynthesis, Glc-1P => dTDP-L-Rha (M00793)
- UDP-GlcNAc biosynthesis, prokaryotes, Fru-6P => UDP-GlcNAc (M00909)
- Thiamine salvage pathway, HMP/HET => TMP (M00899)
- UDP-MurNAc biosynthesis, Fru-6P => UDP-MurNAc (M00995)
- GDP-Man biosynthesis, Fru-6P => GDP-Man (M01000)

Related pathways:
- Glycolysis / Gluconeogenesis; Citrate cycle (TCA cycle); Pentose phosphate pathway; Pentose and glucuronate interconversions; Fructose and mannose metabolism; Galactose metabolism; Ascorbate and aldarate metabolism; Fatty acid biosynthesis; Fatty acid degradation; Steroid biosynthesis; Ubiquinone and other terpenoid-quinone biosynthesis; Oxidative phosphorylation; Arginine biosynthesis; Purine metabolism; Pyrimidine metabolism; Alanine, aspartate and glutamate metabolism; Glycine, serine and threonine metabolism; Monobactam biosynthesis; Cysteine and methionine metabolism; Valine, leucine and isoleucine degradation; Valine, leucine and isoleucine biosynthesis; Lysine biosynthesis; Lysine degradation; Arginine and proline metabolism; Carbapenem biosynthesis; Histidine metabolism; Tyrosine metabolism; Phenylalanine metabolism; Benzoate degradation; Tryptophan metabolism; Phenylalanine, tyrosine and tryptophan biosynthesis; Novobiocin biosynthesis; beta-Alanine metabolism; Taurine and hypotaurine metabolism; Selenocompound metabolism; Cyanoamino acid metabolism; D-Amino acid metabolism; Glutathione metabolism; Starch and sucrose metabolism; Other glycan degradation; Amino sugar and nucleotide sugar metabolism; Streptomycin biosynthesis; Polyketide sugar unit biosynthesis; Acarbose and validamycin biosynthesis; Lipopolysaccharide biosynthesis; O-Antigen nucleotide sugar biosynthesis; O-Antigen repeat unit biosynthesis; Exopolysaccharide biosynthesis; Peptidoglycan biosynthesis; Teichoic acid biosynthesis; Glycerolipid metabolism; Inositol phosphate metabolism; Glycerophospholipid metabolism; Sphingolipid metabolism; Pyruvate metabolism; Chloroalkane and chloroalkene degradation; Naphthalene degradation; Aminobenzoate degradation; Glyoxylate and dicarboxylate metabolism; Propanoate metabolism; Butanoate metabolism; C5-Branched dibasic acid metabolism; One carbon pool by folate; Methane metabolism; Carbon fixation by Calvin cycle; Other carbon fixation pathways; Thiamine metabolism; Riboflavin metabolism; Nicotinate and nicotinamide metabolism; Pantothenate and CoA biosynthesis; Biotin metabolism; Lipoic acid metabolism; Folate biosynthesis; Porphyrin metabolism; Terpenoid backbone biosynthesis; Sesquiterpenoid and triterpenoid biosynthesis; Nitrogen metabolism; Sulfur metabolism; Degradation of flavonoids; Biosynthesis of various plant secondary metabolites
